1262924.0 (lanl/friendlyNets), a genome-scale metabolic model of Prevotella sp. CAG:279: subsystems with one or two reactions
The model file names no subsystems; reactions are grouped by the subsystem or pathway that their identifiers have in BiGG, VMH, KEGG or MetaCyc, so a group may be only a fragment of its pathway.

S-adenosyl-L-methionine cycle I
- S-Ribosylhomocysteine => Homocysteine + 4-5-dihydroxy-2-3-pentanedione in the cytosol. S-ribosylhomocysteine lyase (EC 4.4.1.21), encoded by CDE40533.1.

glycerol-3-phosphate to cytochrome bo oxidase electron transfer
- Glycerol-3-phosphate + Ubiquinone-8 => Glycerone-phosphate + Ubiquinol-8 in the cytosol. sn-glycerol 3-phosphate:ubiquinone-8 oxidoreductase (EC 1.1.5.3, 1.1.99.5), encoded by (CDE41738.1 and CDE41739.1) or CDE41740.1.
- Glycerol-3-phosphate + 2-Demethylmenaquinone 8 => Glycerone-phosphate + 2-Demethylmenaquinol 8 in the cytosol. anaerobic glycerol-3-phosphate dehydrogenase (EC 1.1.5.3, 1.1.99.5), encoded by CDE41738.1 and CDE41739.1.

superpathway of (Kdo)2-lipid A biosynthesis
- D-Arabinose5-phosphate <=> D-Ribulose5-phosphate in the cytosol. D-arabinose-5-phosphate aldose-ketose-isomerase (EC 5.3.1.13), encoded by CDE39692.1.

Taurine and hypotaurine metabolism
- ATP + Acetate <=> Acetylphosphate + ADP in the cytosol. ATP:acetate phosphotransferase (EC 2.7.2.1, 2.7.2.15), encoded by CDE41678.1.
- Phosphate + Acetyl-CoA <=> CoA + Acetylphosphate in the cytosol. acetyl-CoA:phosphate acetyltransferase (EC 2.3.1.8), encoded by CDE41677.1.

Inositol phosphate metabolism
- Inositol 1-phosphate + H2O => L-Inositol + Phosphate in the cytosol. 1D-myo-Inositol 1-phosphate phosphohydrolase (EC 3.1.3.25), encoded by CDE42046.1.
- Inositol 4-phosphate + H2O => Phosphate + L-Inositol in the cytosol. 1D-myo-Inositol 4-phosphate phosphohydrolase (EC 3.1.3.25), encoded by CDE42046.1.

Carbon fixation in photosynthetic organisms
- Sedoheptulose 1,7-bisphosphate <=> D-Erythrose4-phosphate + Glycerone-phosphate in the cytosol. Sedoheptulose 1,7-bisphosphate D-glyceraldehyde-3-phosphate-lyase (EC 4.1.2.-, 4.1.2.13), encoded by CDE41579.1.
- D-fructose-6-phosphate + Glyceraldehyde3-phosphate <=> D-Xylulose5-phosphate + D-Erythrose4-phosphate in the cytosol. D-Fructose 6-phosphate:D-glyceraldehyde-3-phosphate glycolaldehyde transferase (EC 2.2.1.1), encoded by CDE40473.1.

1,3-propanediol biosynthesis (engineered)
- D-Glucose [extracellular space] + H+ [extracellular space] <=> D-Glucose [cytosol] + H+ [cytosol]. D-glucose transport in via proton symport, encoded by CDE40574.1.

Galactose metabolism
- D-Tagatose 6-phosphate + ATP => D-Tagatose 1,6-biphosphate + ADP + H+ in the cytosol. ATP:D-tagatose-6-phosphate 1-phosphotransferase (EC 2.7.1.11, 2.7.1.144, 2.7.1.56), encoded by CDE41082.1.
- UDP-glucose <=> UDP-galactose in the cytosol. UDPglucose 4-epimerase (EC 5.1.3.2), encoded by CDE40555.1.

Lipoic acid metabolism
- Lipoate + ATP => Lipoyl-AMP + PPi in the cytosol. ATP:lipoate adenylyltransferase (EC 2.7.7.63), encoded by CDE40781.1.
- (R)-Lipoic acid + ATP => PPi + Lipoyl-AMP in the cytosol. ATP:lipoate adenylyltransferase (EC 2.7.7.63), encoded by CDE40781.1.

superoxide radicals degradation
- O2 + H2O2 => 2 O2- + 2 H+ in the cytosol. Superoxide:superoxide oxidoreductase (EC 1.15.1.1), encoded by CDE40007.1.

rubber biosynthesis
- Isopentenyldiphosphate + Farnesyldiphosphate => trans,trans,cis-Geranylgeranyl diphosphate + PPi + H+ in the cytosol. Farnesyl diphosphate:Isopentenyl diphosphate farnesyl cistransferase (EC 2.5.1.-), encoded by CDE41858.1.

Glutathione metabolism
- H2O + GSH => L-Glutamate + Cys-Gly in the cytosol. glutathione gamma-glutamylaminopeptidase (EC 2.3.2.2, 3.4.19.13), no gene assigned.
- Cys-Gly + H2O <=> Glycine + L-Cysteine in the cytosol. L-cysteinylglycine dipeptidase (EC 3.4.11.1, 3.4.11.2, 3.4.11.23), encoded by CDE40583.1 or CDE41400.1.

ATP biosynthesis
- ADP [cytosol] + Phosphate [cytosol] + 4 H+ [extracellular space] <=> H2O [cytosol] + ATP [cytosol] + 3 H+ [cytosol]. F(1)-ATPase (EC 3.6.3.14, 7.1.2.2), encoded by CDE40864.1 or (CDE40861.1 and CDE40866.1 and CDE40859.1 and CDE40865.1 and CDE40860.1) or CDE40863.1.
- ADP [cytosol] + Phosphate [cytosol] + 4 H+ [extracellular space] => H2O [cytosol] + ATP [cytosol] + 3 H+ [cytosol]. coupling factors (F0, F1 and CF1) (EC 3.6.3.14, 7.1.2.2), no gene assigned.

Tyrosine metabolism
- Acetoacetate + H+ + Fumarate <=> Fumarylacetoacetate + H2O in the cytosol. 4-fumarylacetoacetate fumarylhydrolase (EC 3.7.1.2), encoded by CDE42031.1.
- Pyruvate + L-Tyrosine => L-Alanine + p-hydroxyphenylpyruvate in the cytosol. L-tyrosine:pyruvate aminotransferase (EC 2.6.1.58), no gene assigned.

D-Alanine metabolism
- L-Alanine <=> D-Alanine in the cytosol. alanine racemase (EC 5.1.1.1), encoded by CDE39750.1.
- ATP + 2 D-Alanine => ADP + Phosphate + H+ + Ala-Ala in the cytosol. D-AlanineD-Alanine ligase (ADP-forming) (EC 6.3.2.4), encoded by CDE41836.1.

Butanoate metabolism
- ATP + CoA + Acetoacetate => Acetoacetyl-CoA + PPi + AMP + H+ in the cytosol. Acetoacetate:CoA ligase (AMP-forming) (EC 6.2.1.16), encoded by CDE40391.1.

aerobic respiration I (cytochrome c)
- NADH + H+ + Ubiquinone-8 => NAD + Ubiquinol-8 in the cytosol. dihydronicotinamide adenine dinucleotide-coenzyme Q reductase (EC 1.6.5.2, 1.6.5.3, 1.6.5.9), encoded by CDE40215.1.
- Succinate + Ubiquinone-8 <=> Fumarate + Ubiquinol-8 in the cytosol. fumarate reductase complex (i.e. FRD, involved in anaerobic respiration, repressed in aerobic respiration) (EC 1.3.5.1, 1.3.99.1), encoded by CDE41721.1 or CDE41719.1 or CDE41720.1.

vancomycin resistance I
- Ala-Ala + H2O <=> 2 D-Alanine in the cytosol. D-Ala-D-Ala dipeptidase (EC 3.4.13.22, 3.4.17.14), encoded by CDE41641.1.

Sulfur metabolism
- 3-phosphoadenylylsulfate + trdrd => Adenosine 3-5-bisphosphate + H+ + Sulfite + trdox in the cytosol. adenosine 3',5'-bisphosphate,sulfite:oxidized-thioredoxin oxidoreductase (3'-phosphoadenosine-5'-phosphosulfate -forming) (EC 1.8.4.8), encoded by CDE40508.1 or CDE41908.1 or CDE40754.1.

enterobacterial common antigen biosynthesis
- UDP-N-acetylglucosamine + Undecaprenylphosphate <=> Undecaprenyl diphospho N-acetyl-glucosamine + UMP in the cytosol. UDP-N-acetyl-D-glucosamine:undecaprenyl-phosphate N-acetyl-D-glucosamine phosphotransferase (EC 2.7.8.33), encoded by CDE40538.1.

Glyoxylate and dicarboxylate metabolism
- 2-Phosphoglycolate + H2O => Glycolate + Phosphate in the cytosol. 2-Phosphoglycolate phosphohydrolase (EC 3.1.3.18), encoded by CDE40652.1.

Benzoate degradation
- 4-Carboxymuconolactone + H+ => 3-oxoadipate-enol-lactone + CO2 in the cytosol. 4-Carboxymuconolactone carboxy-lyase (EC 4.1.1.44), encoded by CDE41456.1.

beta-Alanine metabolism
- L-Aspartate + H+ => beta-Alanine + CO2 in the cytosol. L-aspartate 1-carboxy-lyase (beta-alanine-forming) (EC 4.1.1.11, 4.1.1.15), encoded by CDE41348.1.
- Pantoate + ATP + beta-Alanine => PPi + AMP + 2 H+ + PAN in the cytosol. (R)-Pantoate:beta-alanine ligase (AMP-forming) (EC 6.3.2.1), encoded by CDE41347.1.

long-chain fatty acid activation
- ATP + CoA + ocdca => PPi + AMP + H+ + strcoa in the cytosol. acyl-coenzyme A ligase (EC 6.2.1.3), encoded by CDE40391.1.
- ATP + CoA + Myristic acid => PPi + AMP + H+ + Myristoyl-CoA in the cytosol. acyl-coenzyme A ligase (EC 6.2.1.3), encoded by CDE40391.1.

Aminobenzoate degradation
- 4-Nitrophenyl phosphate + H2O => PNP + Phosphate in the cytosol. 4-Nitrophenyl phosphate phosphohydrolase (EC 3.1.3.1, 3.1.3.2, 3.1.3.41), encoded by CDE41830.1 or CDE41060.1.

9-decynoate biosynthesis
- Decanoate + ATP + ACP => PPi + AMP + H+ + Decanoyl-ACP in the cytosol. acyl-[acyl-carrier-protein] synthetase  (n-C10:0) (EC 6.2.1.20), encoded by CDE39857.1.

muropeptide degradation
- L-alanine-D-glutamate <=> L-alanine-L-glutamate in the cytosol. L-alanyl-gamma-glutamate epimerase (EC 5.1.1.-, 5.1.1.20), encoded by CDE40502.1.

sedoheptulose bisphosphate bypass
- ATP + Sedoheptulose7-phosphate => ADP + H+ + Sedoheptulose 1,7-bisphosphate in the cytosol. ATP:Sedoheptulose 7-phosphate 1-phosphotransferase (EC 2.7.1.11), encoded by CDE41082.1.

superpathway of purine nucleotides de novo biosynthesis II
- ATP + Formate + GAR => ADP + Phosphate + H+ + N-Formyl-GAR in the cytosol. glycinamide ribonucleotide transformylase (EC 2.1.2.-), encoded by CDE41451.1.

Phenylalanine metabolism
- 2-Oxoglutarate + L-Phenylalanine <=> L-Glutamate + Phenylpyruvate in the cytosol. L-Phenylalanine:2-oxoglutarate aminotransferase (EC 2.6.1.1, 2.6.1.5, 2.6.1.57), encoded by CDE40326.1 or CDE41770.1 or CDE40326.1 or CDE42060.1.

Sphingolipid metabolism
- L-Serine + H+ + Palmitoyl-CoA => 3-Dehydrosphinganine + CoA + CO2 in the cytosol. Palmitoyl-CoA:L-serine C-palmitoyltransferase (decarboxylating) (EC 2.3.1.50), encoded by CDE41101.1.

thiamine diphosphate biosynthesis I (E. coli)
- (2R,5Z)-4-methyl-5-[2-(phosphonatooxy)ethylidene]-2,5-dihydro-1,3-thiazole-2-carboxylate + 2 H+ + 4-Amino-2-methyl-5-diphosphomethylpyrimidine => CO2 + PPi + Thiamine phosphate in the cytosol. thiamin phosphate synthase (EC 2.5.1.3), encoded by CDE39797.1.

molybdenum cofactor biosynthesis
- Carboxyadenylated-MPT-synthases + PPi => MPT-Synthases + ATP in the cytosol. adenylyltransferase and sulfurtransferase MOCS3 (EC 2.7.7.80), encoded by CDE39707.1.

thiazole biosynthesis II (aerobic bacteria)
- C-terminal Gly-Gly residue + 2 H2O + H+ + (2R,5Z)-4-methyl-5-[2-(phosphonatooxy)ethylidene]-2,5-dihydro-1,3-thiazole-2-carboxylate => Iminoglycine + C-terminal Gly-NH-CH(2)-C(O)SH residue + 1-deoxy-D-xylulose5-phosphate in the cytosol. thiazole synthase (EC 2.8.1.10), encoded by CDE39796.1.

thiazole biosynthesis I (facultative anaerobic bacteria)
- NADPH + S-Adenosyl-L-methionine + L-Tyrosine <=> p-Cresol + NADP + L-Methionine + 5'-Deoxyadenosine + Iminoglycine in the cytosol. rxn42709_c0 (EC 4.1.99.19), encoded by CDE39794.1.

pyruvate fermentation to acetate and lactate I
- NAD + CoA + Pyruvate => NADH + CO2 + Acetyl-CoA in the cytosol. pyruvate:NAD+ 2-oxidoreductase (CoA-acetylating) (EC 1.2.1.-, 1.2.1.M10, 1.2.4.1), encoded by CDE40776.1.

methylerythritol phosphate pathway I
- Oxidized-flavodoxins + H2O + 1-Hydroxy-2-methyl-2-butenyl 4-diphosphate <=> Reduced-flavodoxins + 2 H+ + 2-C-methyl-D-erythritol2-4-cyclodiphosphate in the cytosol. rxn43581_c0 (EC 1.17.7.3), encoded by CDE41553.1.

glycogen degradation I
- Phosphate + Maltotetraose => Glucose-1-phosphate + Amylotriose in the cytosol. maltodextrin phosphorylase (EC 2.4.1.1), encoded by CDE40462.1.

Nitrogen metabolism
- Carbamate + 2 H+ => CO2 + NH3 in the cytosol. carbamate hydro-lyase (EC 3.5.1.110, 4.2.1.104), no gene assigned.

Lysine degradation
- 2-Oxo-6-aminocaproate => delta1-Piperideine-2-carboxylate + H2O + H+ in the cytosol. 6-Amino-2-oxohexanoate cyclation, no gene assigned.

Tryptophan metabolism
- 2-Amino-3-carboxymuconate semialdehyde => H2O + Quinolinate in the cytosol. rxn02989, no gene assigned.

L-lysine degradation VII
- H2O2 + 2-Oxo-6-aminocaproate => 5-Aminopentanoate + H2O + CO2 in the cytosol. RXN-8243, no gene assigned.

Lipid A-core biosynthesis (E. coli K-12)
- kdo2-lipid a + ADP-L-glycero-D-manno-heptose + 3 H+ => heptosyl-kdo2-lipidA + ADP in the cytosol. heptosyltransferase I (LPS core synthesis) (EC 2.4.-.-), no gene assigned.
- ADP-L-glycero-D-manno-heptose + heptosyl-kdo2-lipidA => ADP + heptosyl-heptosyl-kdo2-lipidA in the cytosol. heptosyltransferase II (LPS core synthesis) (EC 2.-.-.-), no gene assigned.

Glycerolipid metabolism
- ATP + Glycerol => ADP + H+ + Glycerol-3-phosphate in the cytosol. ATP:glycerol 3-phosphotransferase (EC 2.7.1.30), no gene assigned.

pyridoxal 5'-phosphate biosynthesis II
- L-Glutamine + ribose-5-phosphate + Glyceraldehyde3-phosphate => 3 H2O + Phosphate + Pyridoxal phosphate + L-Glutamate + H+ in the cytosol. pyridoxal 5'-phosphate synthase (glutamine hydrolyzing) (EC 4.3.3.6), no gene assigned.

superpathway of fatty acid biosynthesis II (plant)
- NADPH + H+ + Acetoacetyl-ACP => Beta-3-hydroxybutyryl-ACPs + NADP in the cytosol. acetoacetyl-[acyl-carrier protein] reductase (EC 1.1.1.100), no gene assigned.
- NADH + H+ + Crotonyl-ACPs => NAD + Butyryl-ACP in the cytosol. crotonyl-[acp] reductase (EC 1.3.1.9), no gene assigned.

fatty acid elongation -- saturated
- Beta-3-hydroxybutyryl-ACPs => Crotonyl-ACPs + H2O in the cytosol. beta-hydroxybutyryl acyl carrier protein dehydrase (EC 4.2.1.58), no gene assigned.

mixed acid fermentation
- Phosphate + Oxaloacetate => Phosphoenolpyruvate + H2CO3 in the cytosol. phosphate:oxaloacetate carboxy-lyase (phosphorylating) (EC 4.1.1.31), no gene assigned.

L-cysteine degradation II
- L-Cysteine => H+ + H2S + Dehydroalanine in the cytosol. rxn47875_c0, no gene assigned.